Pathway: Degradation of aromatic compounds - Streptococcus pneumoniae 670-6B (serotype 6B)
KEGG pathway snb01220
Organism: Streptococcus pneumoniae 670-6B (serotype 6B) (Prokaryotes > Bacteria > Bacilli > Streptococcus)
Genes are placed on KEGG's reference pathway by orthology. The organism may not use every step.
Class: Pathway map

Microorganisms are known to be capable of degrading diverse chemical substances including man-made chemicals in the environment that are mostly aromatic compounds. This diagram illustrates combination patterns of reaction modules for biodegradation of aromatic compounds, consisting of three main types of ring dihydroxylation modules, followed by meta- or ortho-cleavage modules, together with an optional preprocessing module for converting methyl group to carboxyl group on the aromatic ring.

Reactions
* Catechol => 2-Hydroxymuconate semialdehyde. Catechol + Oxygen <=> 2-Hydroxymuconate semialdehyde (R00816, EC 1.13.11.2). Catalysed by catechol 2,3-dioxygenase: SP670_0144.
* 2-Hydroxymuconate <=> gamma-Oxalocrotonate (R03966, EC 5.3.2.6). Catalysed by 4-oxalocrotonate tautomerase: SP670_1303.
* Acetaldehyde => Acetyl-CoA. Acetaldehyde + CoA + NAD+ <=> Acetyl-CoA + NADH + H+ (R00228, EC 1.2.1.10). Catalysed by acetaldehyde dehydrogenase / alcohol dehydrogenase: SP670_2105.
* 4-Methylcatechol => 2-Hydroxy-5-methyl-cis,cis-muconic semialdehyde. 4-Methylcatechol + Oxygen <=> 2-Hydroxy-5-methyl-cis,cis-muconic semialdehyde (R05295, EC 1.13.11.2). Catalysed by catechol 2,3-dioxygenase: SP670_0144.
* 2-Hydroxy-5-methyl-cis,cis-muconate <=> 2-Oxo-5-methyl-cis-muconate (R05389, EC 5.3.2.6). Catalysed by 4-oxalocrotonate tautomerase: SP670_1303.
* 2,3-Dihydroxytoluene => 2-Hydroxy-6-keto-2,4-heptadienoate. 2,3-Dihydroxytoluene + Oxygen <=> 2-Hydroxy-6-keto-2,4-heptadienoate (R04089, EC 1.13.11.2). Catalysed by catechol 2,3-dioxygenase: SP670_0144.
* 3-Vinylcatechol => 2-Hydroxy-6-oxoocta-2,4,7-trienoate. 3-Vinylcatechol + Oxygen <=> 2-Hydroxy-6-oxoocta-2,4,7-trienoate (R05404, EC 1.13.11.2). Catalysed by catechol 2,3-dioxygenase: SP670_0144.
* 1-Hydroxymethylnaphthalene => 1-Naphthaldehyde. 1-Hydroxymethylnaphthalene + NAD+ <=> 1-Naphthaldehyde + NADH + H+ (R06917, EC 1.1.1.1). Catalysed by acetaldehyde dehydrogenase / alcohol dehydrogenase: SP670_2105; alcohol dehydrogenase, propanol-preferring: SP670_0357.
* (2-Naphthyl)methanol => 2-Naphthaldehyde. (2-Naphthyl)methanol + NAD+ <=> 2-Naphthaldehyde + NADH + H+ (R06927, EC 1.1.1.1). Catalysed by acetaldehyde dehydrogenase / alcohol dehydrogenase: SP670_2105; alcohol dehydrogenase, propanol-preferring: SP670_0357.
